A KEGG organism pathway
Organism: Pseudomonas versuta (Prokaryotes > Bacteria > other Gammaproteobacteria > Pseudomonas) (part 9 of 9)
Genes are placed on KEGG's reference pathway by orthology. The organism may not use every step.

Further reactions:
- (R)-S-Lactoylglutathione <=> (R)-Lactate. (R)-S-Lactoylglutathione + H2O <=> Glutathione + (R)-Lactate (R01736, EC 3.1.2.6). Catalysed by hydroxyacylglutathione hydrolase: AOC04_13650.
- 2-Keto-D-gluconic acid <=> D-Gluconic acid. D-Gluconic acid + NADP+ <=> 2-Keto-D-gluconic acid + NADPH + H+ (R01739, EC 1.1.1.215). Catalysed by glyoxylate/hydroxypyruvate/2-ketogluconate reductase: AOC04_15840.
- 2-Keto-D-gluconic acid <=> D-Gluconic acid. D-Gluconic acid + FAD <=> 2-Keto-D-gluconic acid + FADH2 (R01741, EC 1.1.99.3). Catalysed by gluconate 2-dehydrogenase alpha chain: AOC04_21055; gluconate 2-dehydrogenase gamma chain: AOC04_21060; gluconate 2-dehydrogenase (acceptor) , cytochrome c subunit: AOC04_21050.
- O-Acetyl-L-homoserine <=> L-Homoserine. Acetyl-CoA + L-Homoserine <=> CoA + O-Acetyl-L-homoserine (R01776, EC 2.3.1.31). Catalysed by homoserine O-acetyltransferase/O-succinyltransferase: metX.
- Quinate <=> 3-Dehydroquinate. Quinate + PQQ <=> PQQH2 + 3-Dehydroquinate (R01873, EC 1.1.5.8). Catalysed by quinate dehydrogenase (quinone): AOC04_07600, AOC04_08960, AOC04_10315.
- O-Acetyl-L-homoserine <=> L-Homocysteine. O-Acetyl-L-homoserine + Thiosulfate + Thioredoxin + H+ <=> L-Homocysteine + Sulfite + Thioredoxin disulfide + Acetate (R02026). Catalysed by cystathionine gamma-synthase: AOC04_08220.
- Imidazole-4-acetaldehyde <=> Imidazole-4-acetate. Imidazole-4-acetaldehyde + NAD+ + H2O <=> Imidazole-4-acetate + NADH + H+ (R04065, EC 1.2.1.3). Catalysed by aldehyde dehydrogenase (NAD+): AOC04_08350.
- (S)-Lactaldehyde <=> (S)-Lactate. (S)-Lactaldehyde + NAD+ + H2O <=> (S)-Lactate + NADH + H+ (R01446, EC 1.2.1.22). Catalysed by lactaldehyde dehydrogenase / glycolaldehyde dehydrogenase: AOC04_05995.
- (S)-Lactaldehyde <=> Methylglyoxal. (S)-Lactaldehyde + NAD+ <=> Methylglyoxal + NADH + H+ (R10715, EC 1.1.1.6). Catalysed by glycerol dehydrogenase: gldA.
- Nicotinamide-beta-riboside <=> Nicotinamide D-ribonucleotide. Nicotinamide D-ribonucleotide + H2O <=> Nicotinamide-beta-riboside + Orthophosphate (R02323, EC 3.1.3.5). Catalysed by 5'-nucleotidase: AOC04_04265; 5'/3'-nucleotidase: AOC04_09160, AOC04_15015.
- Nicotinamide D-ribonucleotide <=> NAD+. NAD+ + H2O <=> AMP + Nicotinamide D-ribonucleotide (R00103, EC 3.6.1.22, 3.6.1.9). Catalysed by NAD+ diphosphatase: AOC04_13350; nucleoside triphosphate diphosphatase: AOC04_02595.
- Nicotinamide D-ribonucleotide <=> NAD+. ATP + Nicotinamide D-ribonucleotide <=> Diphosphate + NAD+ (R00137, EC 2.7.7.18). Catalysed by nicotinate-nucleotide adenylyltransferase: AOC04_23115.
- Nicotinamide D-ribonucleotide <=> Nicotinate D-ribonucleotide. Nicotinamide D-ribonucleotide + H2O <=> Nicotinate D-ribonucleotide + Ammonia (R02322, EC 3.5.1.42). Catalysed by nicotinamide-nucleotide amidase: AOC04_02160, AOC04_12160.
- 2,4-Diketo-3-deoxy-L-fuconate <=> (S)-Lactate. 2,4-Diketo-3-deoxy-L-fuconate + H2O <=> (S)-Lactate + Pyruvate (R10691, EC 3.7.1.26). Catalysed by 2,4-didehydro-3-deoxy-L-rhamnonate hydrolase: AOC04_14280, AOC04_14330.
- Deoxyuridine <=> dUMP. dUMP + H2O <=> Deoxyuridine + Orthophosphate (R02102, EC 3.1.3.5). Catalysed by 5'-nucleotidase: AOC04_04265; 5'/3'-nucleotidase: AOC04_09160, AOC04_15015.
- (R)-Lactaldehyde <=> Methylglyoxal. (R)-Lactaldehyde + NAD+ <=> Methylglyoxal + NADH + H+ (R02527, EC 1.1.1.79). Catalysed by glyoxylate/hydroxypyruvate reductase: AOC04_11175.
- (R)-S-Lactoylglutathione <=> Methylglyoxal. (R)-S-Lactoylglutathione <=> Glutathione + Methylglyoxal (R02530, EC 4.4.1.5). Catalysed by lactoylglutathione lyase: AOC04_08615.
- 2-Keto-D-gluconic acid <=> 6-Phospho-2-dehydro-D-gluconate. ATP + 2-Keto-D-gluconic acid <=> ADP + 6-Phospho-2-dehydro-D-gluconate (R02658, EC 2.7.1.13). Catalysed by dehydrogluconokinase: AOC04_09415.
- 6-Phospho-2-dehydro-D-gluconate <=> 6-Phospho-D-gluconate. 6-Phospho-D-gluconate + NAD+ <=> 6-Phospho-2-dehydro-D-gluconate + NADH + H+ (R02032, EC 1.1.1.43). Catalysed by phosphogluconate 2-dehydrogenase: AOC04_09425.
- 6-Phospho-2-dehydro-D-gluconate <=> 6-Phospho-D-gluconate. 6-Phospho-D-gluconate + NADP+ <=> 6-Phospho-2-dehydro-D-gluconate + NADPH + H+ (R02034, EC 1.1.1.43). Catalysed by phosphogluconate 2-dehydrogenase: AOC04_09425.
- beta-D-Fructose 6-phosphate <=> alpha-D-Glucose 6-phosphate. alpha-D-Glucose 6-phosphate <=> beta-D-Fructose 6-phosphate (R02740, EC 5.3.1.9). Catalysed by glucose-6-phosphate isomerase: AOC04_16720; glucose-6-phosphate isomerase, archaeal: AOC04_06195.
- 2-Deoxy-D-ribose 5-phosphate <=> Deoxyribose. 2-Deoxy-D-ribose 5-phosphate + ADP <=> Deoxyribose + ATP (R02750, EC 2.7.1.15). Catalysed by ribokinase: AOC04_11730.
- 3-Oxoacyl-[acyl-carrier protein] <=> (3R)-3-Hydroxyacyl-[acyl-carrier protein]. (3R)-3-Hydroxyacyl-[acyl-carrier protein] + NADP+ <=> 3-Oxoacyl-[acyl-carrier protein] + NADPH + H+ (R02767, EC 1.1.1.100). Catalysed by 3-oxoacyl-[acyl-carrier protein] reductase: fabG, AOC04_07580, AOC04_07725, AOC04_11295, AOC04_12475, AOC04_20365.
- (3R)-3-Hydroxyacyl-[acyl-carrier protein] <=> trans-2,3-Dehydroacyl-[acyl-carrier protein]. (3R)-3-Hydroxyacyl-[acyl-carrier protein] <=> trans-2,3-Dehydroacyl-[acyl-carrier protein] + H2O (R10208, EC 4.2.1.59). Catalysed by 3-hydroxyacyl-[acyl-carrier protein] dehydratase / trans-2-decenoyl-[acyl-carrier protein] isomerase: AOC04_13240; 3-hydroxyacyl-[acyl-carrier-protein] dehydratase: AOC04_15100.
- UDP-N-acetylmuramoyl-L-alanine <=> UDP-N-acetylmuramoyl-L-alanyl-D-glutamate. ATP + UDP-N-acetylmuramoyl-L-alanine + D-Glutamate <=> ADP + Orthophosphate + UDP-N-acetylmuramoyl-L-alanyl-D-glutamate (R02783, EC 6.3.2.9). Catalysed by UDP-N-acetylmuramoylalanine--D-glutamate ligase: murD (AOC04_00995).
- UDP-N-acetylmuramoyl-L-alanyl-gamma-D-glutamyl-L-lysine <=> UDPMurNAc(oyl-L-Ala-D-gamma-Glu-L-Lys-D-Ala-D-Ala). ATP + UDP-N-acetylmuramoyl-L-alanyl-gamma-D-glutamyl-L-lysine + D-Alanyl-D-alanine <=> ADP + Orthophosphate + UDPMurNAc(oyl-L-Ala-D-gamma-Glu-L-Lys-D-Ala-D-Ala) (R04573, EC 6.3.2.10). Catalysed by UDP-N-acetylmuramoyl-tripeptide--D-alanyl-D-alanine ligase: AOC04_00985.
- UDPMurNAc(oyl-L-Ala-D-gamma-Glu-L-Lys-D-Ala-D-Ala) <=> MurAc(oyl-L-Ala-D-gamma-Glu-L-Lys-D-Ala-D-Ala)-diphospho-undecaprenol. UDPMurNAc(oyl-L-Ala-D-gamma-Glu-L-Lys-D-Ala-D-Ala) + di-trans,poly-cis-Undecaprenyl phosphate <=> UMP + MurAc(oyl-L-Ala-D-gamma-Glu-L-Lys-D-Ala-D-Ala)-diphospho-undecaprenol (R05629, EC 2.7.8.13). Catalysed by phospho-N-acetylmuramoyl-pentapeptide-transferase: AOC04_00990.
- MurAc(oyl-L-Ala-D-gamma-Glu-L-Lys-D-Ala-D-Ala)-diphospho-undecaprenol <=> Undecaprenyl-diphospho-N-acetylmuramoyl-(N-acetylglucosamine)-L-alanyl-gamma-D-glutamyl-L-lysyl-D-alanyl-D-alanine. MurAc(oyl-L-Ala-D-gamma-Glu-L-Lys-D-Ala-D-Ala)-diphospho-undecaprenol + UDP-N-acetyl-alpha-D-glucosamine <=> Undecaprenyl-diphospho-N-acetylmuramoyl-(N-acetylglucosamine)-L-alanyl-gamma-D-glutamyl-L-lysyl-D-alanyl-D-alanine + UDP (R05662, EC 2.4.1.227). Catalysed by UDP-N-acetylglucosamine--N-acetylmuramyl-(pentapeptide) pyrophosphoryl-undecaprenol N-acetylglucosamine transferase: murG.
- XTP <=> Xanthosine 5'-phosphate. XTP + H2O <=> Xanthosine 5'-phosphate + Diphosphate (R02720, EC 3.6.1.66). Catalysed by XTP/dITP diphosphohydrolase: AOC04_21580.
- Pantetheine <=> Pantetheine 4'-phosphate. ATP + Pantetheine <=> ADP + Pantetheine 4'-phosphate (R02971, EC 2.7.1.33). Catalysed by type III pantothenate kinase: AOC04_22565.
- UDP-N-acetylmuramoyl-L-alanine <=> UDP-N-acetylmuramate. ATP + UDP-N-acetylmuramate + L-Alanine <=> ADP + Orthophosphate + UDP-N-acetylmuramoyl-L-alanine (R03193, EC 6.3.2.8). Catalysed by UDP-N-acetylmuramate--alanine ligase: murC (AOC04_01010).
- O-Acetyl-L-homoserine <=> L-Cystathionine. O-Acetyl-L-homoserine + L-Cysteine <=> L-Cystathionine + Acetate (R03217, EC 2.5.1.48). Catalysed by cystathionine gamma-synthase: AOC04_08220.
- 4-Trimethylammoniobutanal <=> 4-Trimethylammoniobutanoate. 4-Trimethylammoniobutanal + NAD+ + H2O <=> 4-Trimethylammoniobutanoate + NADH + H+ (R03283, EC 1.2.1.3). Catalysed by aldehyde dehydrogenase (NAD+): AOC04_08350.
- 2-Carboxy-2,5-dihydro-5-oxofuran-2-acetate <=> 3-Carboxy-cis,cis-muconate (R03307, EC 5.5.1.2). Catalysed by 3-carboxy-cis,cis-muconate cycloisomerase: AOC04_02095.
- 3-Carboxy-cis,cis-muconate <=> 3,4-Dihydroxybenzoate. 3,4-Dihydroxybenzoate + Oxygen <=> 3-Carboxy-cis,cis-muconate (R01631, EC 1.13.11.3). Catalysed by protocatechuate 3,4-dioxygenase, alpha subunit: AOC04_00200; protocatechuate 3,4-dioxygenase, beta subunit: AOC04_00195.
- 3-(2,3-Dihydroxyphenyl)propanoate <=> 2-Hydroxy-6-oxonona-2,4-diene-1,9-dioate. 3-(2,3-Dihydroxyphenyl)propanoate + Oxygen <=> 2-Hydroxy-6-oxonona-2,4-diene-1,9-dioate (R04376, EC 1.13.11.16). Catalysed by 2,3-dihydroxyphenylpropionate 1,2-dioxygenase: mhpB.
- 2-Carboxy-2,5-dihydro-5-oxofuran-2-acetate <=> 2-Oxo-2,3-dihydrofuran-5-acetate. 2-Carboxy-2,5-dihydro-5-oxofuran-2-acetate <=> 2-Oxo-2,3-dihydrofuran-5-acetate + CO2 (R03470, EC 4.1.1.44). Catalysed by 4-carboxymuconolactone decarboxylase: AOC04_02105.
- 3'-AMP <=> Adenosine. 3'-AMP + H2O <=> Adenosine + Orthophosphate (R01562, EC 3.1.3.6). Catalysed by 5'/3'-nucleotidase: AOC04_09160, AOC04_15015.
- 3'-UMP <=> Uridine. 3'-UMP + H2O <=> Uridine + Orthophosphate (R01877, EC 3.1.3.6). Catalysed by 5'/3'-nucleotidase: AOC04_09160, AOC04_15015.
- Carbamate <=> Carbamoyl phosphate. ATP + Carbamate <=> ADP + Carbamoyl phosphate (R01395, EC 2.7.2.2, 6.3.5.5). Catalysed by carbamate kinase: AOC04_14805; carbamoyl-phosphate synthase large subunit: carB; carbamoyl-phosphate synthase small subunit: AOC04_16840.
- Hydrogen selenide <=> Selenophosphoric acid. ATP + Hydrogen selenide + H2O <=> AMP + Selenophosphoric acid + Orthophosphate (R03595, EC 2.7.9.3). Catalysed by selenide, water dikinase: AOC04_06490.
- Glutaminyl-tRNA <=> L-Glutamine. ATP + L-Glutamine + tRNA(Gln) <=> AMP + Diphosphate + Glutaminyl-tRNA (R03652, EC 6.1.1.18). Catalysed by glutaminyl-tRNA synthetase: AOC04_13760.
- 2-Dehydro-3-deoxy-L-fuconate <=> L-Fuconate. L-Fuconate <=> 2-Dehydro-3-deoxy-L-fuconate + H2O (R03688, EC 4.2.1.68). Catalysed by L-fuconate dehydratase: AOC04_14285.
- Aminoacetone <=> Methylglyoxal. Aminoacetone + H2O + Oxygen <=> Methylglyoxal + Ammonia + Hydrogen peroxide (R02529, EC 1.4.3.21). Catalysed by primary-amine oxidase: tynA.
- Phylloquinone <=> Phylloquinol. Phylloquinone + NADH + H+ <=> Phylloquinol + NAD+ (R03816, EC 1.6.5.2). Catalysed by NAD(P)H dehydrogenase (quinone): AOC04_15885; NAD(P)H dehydrogenase (quinone): AOC04_02535.
- Glutaminyl-tRNA <=> L-Glutamyl-tRNA(Gln). Glutaminyl-tRNA + L-Glutamate + Orthophosphate + ADP <=> L-Glutamyl-tRNA(Gln) + L-Glutamine + ATP + H2O (R03905, EC 6.3.5.7). Catalysed by aspartyl-tRNA(Asn)/glutamyl-tRNA(Gln) amidotransferase subunit A: AOC04_09230, AOC04_16220; aspartyl-tRNA(Asn)/glutamyl-tRNA(Gln) amidotransferase subunit B: gatB (AOC04_16225); aspartyl-tRNA(Asn)/glutamyl-tRNA(Gln) amidotransferase subunit C: AOC04_16215.
- 3'-CMP <=> Cytidine. 3'-CMP + H2O <=> Cytidine + Orthophosphate (R02370, EC 3.1.3.6). Catalysed by 5'/3'-nucleotidase: AOC04_09160, AOC04_15015.
- 2-Hydroxyglutarate <=> 2-Hydroxyglutaryl-CoA. Acetyl-CoA + 2-Hydroxyglutarate <=> Acetate + 2-Hydroxyglutaryl-CoA (R04000, EC 2.8.3.12). Catalysed by glutaconate CoA-transferase, subunit B: AOC04_08030.
- 3-Hydroxyisovaleryl-CoA <=> 3-Methylcrotonyl-CoA. 3-Hydroxyisovaleryl-CoA <=> 3-Methylcrotonyl-CoA + H2O (R04137, EC 4.2.1.17). Catalysed by enoyl-CoA hydratase: AOC04_06520, AOC04_07900; 3-hydroxyacyl-CoA dehydrogenase / enoyl-CoA hydratase / 3-hydroxybutyryl-CoA epimerase / enoyl-CoA isomerase: fadB.
- 2-Aminoethylphosphonate <=> Phosphonoacetaldehyde. 2-Aminoethylphosphonate + Pyruvate <=> Phosphonoacetaldehyde + L-Alanine (R04152, EC 2.6.1.37). Catalysed by 2-aminoethylphosphonate-pyruvate transaminase: AOC04_13605.
- (2S,3S)-3-Hydroxy-2-methylbutanoyl-CoA <=> 2-Methylacetoacetyl-CoA. (2S,3S)-3-Hydroxy-2-methylbutanoyl-CoA + NAD+ <=> 2-Methylacetoacetyl-CoA + NADH + H+ (R04203, EC 1.1.1.35). Catalysed by 3-hydroxyacyl-CoA dehydrogenase / enoyl-CoA hydratase / 3-hydroxybutyryl-CoA epimerase / enoyl-CoA isomerase: fadB.
- (2S,3S)-3-Hydroxy-2-methylbutanoyl-CoA <=> 2-Methylbut-2-enoyl-CoA. (2S,3S)-3-Hydroxy-2-methylbutanoyl-CoA <=> 2-Methylbut-2-enoyl-CoA + H2O (R04204, EC 4.2.1.17). Catalysed by enoyl-CoA hydratase: AOC04_06520, AOC04_07900; 3-hydroxyacyl-CoA dehydrogenase / enoyl-CoA hydratase / 3-hydroxybutyryl-CoA epimerase / enoyl-CoA isomerase: fadB.
- 2-Methylbut-2-enoyl-CoA <=> (S)-2-Methylbutanoyl-CoA. (S)-2-Methylbutanoyl-CoA + Acceptor <=> 2-Methylbut-2-enoyl-CoA + Reduced acceptor (R03172, EC 1.3.8.1, 1.3.8.7). Catalysed by butyryl-CoA dehydrogenase: AOC04_06515; acyl-CoA dehydrogenase: AOC04_13505.
- 3-(3-Hydroxyphenyl)propanoic acid <=> 3-(2,3-Dihydroxyphenyl)propanoate. 3-(3-Hydroxyphenyl)propanoic acid + Oxygen + NADH + H+ <=> 3-(2,3-Dihydroxyphenyl)propanoate + H2O + NAD+ (R06786, EC 1.14.13.127). Catalysed by 3-(3-hydroxy-phenyl)propionate hydroxylase: mhpA.
- Phenylpropanoate <=> cis-3-(Carboxy-ethyl)-3,5-cyclo-hexadiene-1,2-diol. Phenylpropanoate + Oxygen + NADH + H+ <=> cis-3-(Carboxy-ethyl)-3,5-cyclo-hexadiene-1,2-diol + NAD+ (R06782, EC 1.14.12.19). Catalysed by 3-phenylpropionate/trans-cinnamate dioxygenase ferredoxin reductase component: AOC04_06870; 3-phenylpropionate/trans-cinnamate dioxygenase ferredoxin component: AOC04_06865.
- 5-Hydroxyindoleacetaldehyde <=> 5-Hydroxyindoleacetate. 5-Hydroxyindoleacetaldehyde + NAD+ + H2O <=> 5-Hydroxyindoleacetate + H+ + NADH (R04903, EC 1.2.1.3). Catalysed by aldehyde dehydrogenase (NAD+): AOC04_08350.
- L-Selenocysteine <=> L-Selenocystathionine. O-Phosphorylhomoserine + L-Selenocysteine <=> L-Selenocystathionine + Orthophosphate (R04944, EC 2.5.1.48). Catalysed by cystathionine gamma-synthase: AOC04_08220.
- L-Selenocystathionine <=> Selenohomocysteine. L-Selenocystathionine + H2O <=> Selenohomocysteine + Ammonia + Pyruvate (R04941, EC 4.4.1.13). Catalysed by cysteine-S-conjugate beta-lyase: AOC04_10910.
- Selenohomocysteine <=> L-Selenomethionine. Selenohomocysteine + 5-Methyltetrahydropteroyltri-L-glutamate <=> L-Selenomethionine + Tetrahydropteroyltri-L-glutamate (R09365, EC 2.1.1.13, 2.1.1.14). Catalysed by 5-methyltetrahydrofolate--homocysteine methyltransferase: AOC04_08090; 5-methyltetrahydropteroyltriglutamate--homocysteine methyltransferase: AOC04_01650.
- L-Selenomethionine <=> Methaneselenol. L-Selenomethionine + H2O <=> Methaneselenol + Ammonia + 2-Oxobutanoate (R04770, EC 4.4.1.11). Catalysed by methionine-gamma-lyase: AOC04_10870.
- L-Selenomethionine <=> Selenomethionyl-tRNA(Met). ATP + L-Selenomethionine + tRNA(Met) <=> AMP + Diphosphate + Selenomethionyl-tRNA(Met) (R04773, EC 6.1.1.10). Catalysed by methionyl-tRNA synthetase: metG (AOC04_01830).
- L-Selenocysteine <=> L-Selenocystathionine. O-Succinyl-L-homoserine + L-Selenocysteine <=> L-Selenocystathionine + Succinate (R04946, EC 2.5.1.48). Catalysed by cystathionine gamma-synthase: AOC04_08220.
- Guanosine 3'-phosphate <=> Guanosine. Guanosine 3'-phosphate + H2O <=> Guanosine + Orthophosphate (R02148, EC 3.1.3.6). Catalysed by 5'/3'-nucleotidase: AOC04_09160, AOC04_15015.
- trans-3-Chloroacrylic acid <=> trans-3-Chloroallyl aldehyde. trans-3-Chloroallyl aldehyde + H2O <=> trans-3-Chloroacrylic acid + 2 H+ (R05237, EC 1.2.1.3). Catalysed by aldehyde dehydrogenase (NAD+): AOC04_08350.
- trans-3-Chloroallyl aldehyde <=> trans-3-Chloro-2-propene-1-ol. trans-3-Chloro-2-propene-1-ol + NAD+ <=> trans-3-Chloroallyl aldehyde + NADH + H+ (R05233, EC 1.1.1.1). Catalysed by S-(hydroxymethyl)glutathione dehydrogenase / alcohol dehydrogenase: AOC04_15035; alcohol dehydrogenase: AOC04_14070.
- cis-3-Chloroacrylic acid <=> cis-3-Chloroallyl aldehyde. cis-3-Chloroallyl aldehyde + H2O <=> cis-3-Chloroacrylic acid + 2 H+ (R05238, EC 1.2.1.3). Catalysed by aldehyde dehydrogenase (NAD+): AOC04_08350.
- cis-3-Chloroallyl aldehyde <=> cis-3-Chloro-2-propene-1-ol. cis-3-Chloro-2-propene-1-ol + NAD+ <=> cis-3-Chloroallyl aldehyde + NADH + H+ (R05234, EC 1.1.1.1). Catalysed by S-(hydroxymethyl)glutathione dehydrogenase / alcohol dehydrogenase: AOC04_15035; alcohol dehydrogenase: AOC04_14070.
- Chloroacetic acid <=> Chloroacetaldehyde. Chloroacetaldehyde + NAD+ + H2O <=> Chloroacetic acid + NADH + H+ (R05286, EC 1.2.1.3). Catalysed by aldehyde dehydrogenase (NAD+): AOC04_08350.
- D-Galactarate <=> 5-Dehydro-4-deoxy-D-glucarate. D-Galactarate <=> 5-Dehydro-4-deoxy-D-glucarate + H2O (R05608, EC 4.2.1.42). Catalysed by galactarate dehydratase: garD (AOC04_17075).
- Cobalt-precorrin 3 <=> Cobalt-precorrin 4. Cobalt-precorrin 3 + S-Adenosyl-L-methionine <=> Cobalt-precorrin 4 + S-Adenosyl-L-homocysteine (R05809, EC 2.1.1.131). Catalysed by cobalt-precorrin 5A hydrolase / cobalt-factor III methyltransferase / precorrin-3B C17-methyltransferase: AOC04_17715.
- L-Allothreonine <=> Glycine. L-Allothreonine <=> Glycine + Acetaldehyde (R06171, EC 4.1.2.48). Catalysed by threonine aldolase: AOC04_14435, AOC04_22055.
- 2-Fluorobenzoate <=> 2-Fluorocyclohexadiene-cis,cis-1,2-diol-1-carboxylate. 2-Fluorobenzoate + NADH + H+ + Oxygen <=> 2-Fluorocyclohexadiene-cis,cis-1,2-diol-1-carboxylate + NAD+ (R08100, EC 1.14.12.10). Catalysed by benzoate/toluate 1,2-dioxygenase subunit alpha: AOC04_06630; benzoate/toluate 1,2-dioxygenase subunit beta: AOC04_06635; benzoate/toluate 1,2-dioxygenase reductase component: AOC04_06640.
- 3-Fluorobenzoate <=> 5-Fluorocyclohexadiene-cis,cis-1,2-diol-1-carboxylate. 3-Fluorobenzoate + NADH + H+ + Oxygen <=> 5-Fluorocyclohexadiene-cis,cis-1,2-diol-1-carboxylate + NAD+ (R08109, EC 1.14.12.10). Catalysed by benzoate/toluate 1,2-dioxygenase subunit alpha: AOC04_06630; benzoate/toluate 1,2-dioxygenase subunit beta: AOC04_06635; benzoate/toluate 1,2-dioxygenase reductase component: AOC04_06640.
- 5-Fluorocyclohexadiene-cis,cis-1,2-diol-1-carboxylate <=> 4-Fluorocatechol. 5-Fluorocyclohexadiene-cis,cis-1,2-diol-1-carboxylate + NAD+ <=> 4-Fluorocatechol + NADH + CO2 + H+ (R08112, EC 1.3.1.25). Catalysed by dihydroxycyclohexadiene carboxylate dehydrogenase: benD.
- 4-Fluorocatechol <=> 3-Fluoro-cis,cis-muconate. 4-Fluorocatechol + Oxygen <=> 3-Fluoro-cis,cis-muconate (R08115, EC 1.13.11.1). Catalysed by catechol 1,2-dioxygenase: AOC04_06655, AOC04_11355.
- 3-Fluoro-cis,cis-muconate <=> 4-Fluoromuconolactone (R08116, EC 5.5.1.1). Catalysed by muconate cycloisomerase: AOC04_11365.
- 4-Fluorobenzoate <=> 4-Fluorocyclohexadiene-cis,cis-1,2-diol-1-carboxylate. 4-Fluorobenzoate + NADH + H+ + Oxygen <=> 4-Fluorocyclohexadiene-cis,cis-1,2-diol-1-carboxylate + NAD+ (R08110, EC 1.14.12.10). Catalysed by benzoate/toluate 1,2-dioxygenase subunit alpha: AOC04_06630; benzoate/toluate 1,2-dioxygenase subunit beta: AOC04_06635; benzoate/toluate 1,2-dioxygenase reductase component: AOC04_06640.
- 4-Fluorocyclohexadiene-cis,cis-1,2-diol-1-carboxylate <=> 4-Fluorocatechol. 4-Fluorocyclohexadiene-cis,cis-1,2-diol-1-carboxylate + NAD+ <=> 4-Fluorocatechol + NADH + CO2 + H+ (R08113, EC 1.3.1.25). Catalysed by dihydroxycyclohexadiene carboxylate dehydrogenase: benD.
- 1D-chiro-Inositol <=> 1-Keto-D-chiro-inositol. 1D-chiro-Inositol + NAD+ <=> 1-Keto-D-chiro-inositol + NADH + H+ (R09951, EC 1.1.1.369). Catalysed by myo-inositol 2-dehydrogenase / D-chiro-inositol 1-dehydrogenase: AOC04_05940.
- Linamarin <=> Acetone cyanohydrin. Linamarin + H2O <=> Acetone cyanohydrin + beta-D-Glucose (R10040, EC 3.2.1.21). Catalysed by beta-glucosidase: AOC04_14130.
- 2-Dehydro-3-deoxy-L-fuconate <=> 2,4-Diketo-3-deoxy-L-fuconate. 2-Dehydro-3-deoxy-L-fuconate + NAD+ <=> 2,4-Diketo-3-deoxy-L-fuconate + NADH + H+ (R10690, EC 1.1.1.434). Catalysed by 2-dehydro-3-deoxy-L-fuconate 4-dehydrogenase: AOC04_14275, AOC04_14325.
- Propan-2-ol <=> Acetone. Propan-2-ol + NAD+ <=> Acetone + NADH + H+ (R10703, EC 1.1.1.-). Catalysed by alcohol dehydrogenase: AOC04_09215.
- Propane-1,2-diol <=> Hydroxyacetone. Propane-1,2-diol + NAD+ <=> Hydroxyacetone + NADH + H+ (R10717, EC 1.1.1.6). Catalysed by glycerol dehydrogenase: gldA.
- (2-Amino-1-hydroxyethyl)phosphonate <=> Glycine. (2-Amino-1-hydroxyethyl)phosphonate + Oxygen <=> Glycine + Orthophosphate (R10722, EC 1.13.11.78). Catalysed by 2-amino-1-hydroxyethylphosphonate dioxygenase (glycine-forming): AOC04_21410.
- L-Allothreonine <=> L-2-Amino-3-oxobutanoic acid. L-Allothreonine + NADP+ <=> L-2-Amino-3-oxobutanoic acid + NADPH + H+ (R10851, EC 1.1.1.381). Catalysed by 3-hydroxy acid dehydrogenase / malonic semialdehyde reductase: AOC04_17935.
- (S)-2-Aminobutanoate <=> 2-Oxobutanoate. (S)-2-Aminobutanoate + 2-Oxoglutarate <=> 2-Oxobutanoate + L-Glutamate (R10991, EC 2.6.1.42). Catalysed by branched-chain amino acid aminotransferase: AOC04_18365.
- (S)-2-Aminobutanoate <=> gamma-L-Glutamyl-L-2-aminobutyrate. ATP + L-Glutamate + (S)-2-Aminobutanoate <=> ADP + Orthophosphate + gamma-L-Glutamyl-L-2-aminobutyrate (R10993, EC 6.3.2.2). Catalysed by glutamate---cysteine ligase: AOC04_18925.
- gamma-L-Glutamyl-L-2-aminobutyrate <=> Ophthalmate. ATP + gamma-L-Glutamyl-L-2-aminobutyrate + Glycine <=> ADP + Orthophosphate + Ophthalmate (R10994, EC 6.3.2.3). Catalysed by glutathione synthase: AOC04_21665.
- Oxamate <=> Oxalate. Oxamate + H2O <=> Oxalate + Ammonia (R11617, EC 3.5.1.126). Catalysed by oxamate amidohydrolase: AOC04_11155.
- H. pylori KDO2-lipid IVA <=> Stearoyl-KDO2-lipid IVA. Octadecanoyl-[acyl-carrier protein] + H. pylori KDO2-lipid IVA <=> Stearoyl-KDO2-lipid IVA + Acyl-carrier protein (R12193, EC 2.3.1.-). Catalysed by Kdo2-lipid IVA lauroyltransferase/acyltransferase: AOC04_04390, AOC04_20285.
- Acyl-[acyl-carrier protein] <=> Acyl phosphate. Acyl-[acyl-carrier protein] + Orthophosphate <=> Acyl phosphate + Acyl-carrier protein (R12240, EC 2.3.1.274). Catalysed by phosphate acyltransferase: AOC04_03125.
- Daidzin <=> Daidzein. Daidzin + H2O <=> Daidzein + beta-D-Glucose (R13051, EC 3.2.1.21). Catalysed by beta-glucosidase: AOC04_14130.
- beta-L-Fucopyranose <=> L-Fucono-1,5-lactone. beta-L-Fucopyranose + NADP+ <=> L-Fucono-1,5-lactone + NADPH + H+ (R13105, EC 1.1.1.435). Catalysed by L-fucose dehydrogenase: AOC04_14295.
- 2-Aminoethylphosphonate <=> Phosphonoacetaldehyde. 2-Aminoethylphosphonate + Oxygen + H2O <=> Phosphonoacetaldehyde + Ammonia + Hydrogen peroxide (R13389, EC 1.5.3.27). Catalysed by 2-(methylaminoethyl)phosphonate oxidase: AOC04_21405.
- Acyl-[acyl-carrier protein] + Malonyl-[acyl-carrier protein] <=> 3-Oxoacyl-[acyl-carrier protein] + CO2 + Acyl-carrier protein (R02768, EC 2.3.1.179, 2.3.1.41). Catalysed by 3-oxoacyl-[acyl-carrier-protein] synthase I: AOC04_13245, AOC04_18520; 3-oxoacyl-[acyl-carrier-protein] synthase II: AOC04_03145, AOC04_18535.

Other genes on the map:
- AOC04_05080: cytochrome C oxidase Cbb3 [K00404; EC 7.1.1.9]
- AOC04_05100: cytochrome C oxidase Cbb3 [K00404; EC 7.1.1.9]
- AOC04_05855: cytochrome C oxidase Cbb3 [K00404; EC 7.1.1.9]
- AOC04_05075: cytochrome C oxidase Cbb3 [K00405]
- AOC04_05095: cytochrome C oxidase Cbb3 [K00405]
- AOC04_05065: cytochrome C oxidase Cbb3 [K00406]
- AOC04_05085: cytochrome C oxidase Cbb3 [K00406]
- AOC04_05070: cytochrome oxidase [K00407]
- AOC04_05090: cytochrome oxidase [K00407]
- AOC04_00910: ubiquinol-cytochrome c reductase iron-sulfur subunit [K00411; EC 7.1.1.8]
- AOC04_00915: cytochrome B [K00412]
- AOC04_00920: cytochrome C [K00413]
- AOC04_19640: aminotransferase [K00507; EC 1.14.19.1]
- AOC04_20170: ATP synthase F0F1 subunit A [K02108]
- AOC04_20160: ATP synthase subunit B [K02109]
- AOC04_20165: ATP synthase F0F1 subunit C [K02110]
- AOC04_20150: ATP F0F1 synthase subunit alpha [K02111; EC 7.1.2.2, 7.2.2.1]
- AOC04_20140: ATP synthase F0F1 subunit beta [K02112; EC 7.1.2.2, 7.2.2.1]
- AOC04_20155: ATP synthase F0F1 subunit delta [K02113]
- AOC04_20135: ATP synthase F0F1 subunit epsilon [K02114]
- AOC04_20145: ATP F0F1 synthase subunit gamma [K02115]
- AOC04_20840: cysteine synthase [K02258]
- AOC04_20835: cytochrome oxidase subunit I [K02274; EC 7.1.1.9]
- AOC04_20830: cytochrome B559 subunit alpha [K02275; EC 7.1.1.9]
- AOC04_20845: MFS transporter [K02276; EC 7.1.1.9]
- AOC04_01125: cytochrome o ubiquinol oxidase subunit III [K02299]
- AOC04_01130: cytochrome C oxidase [K02300]
- AOC04_18355: ADP-heptose--LPS heptosyltransferase [K02841; EC 2.4.99.23]
- AOC04_18360: ADP-heptose--LPS heptosyltransferase [K02843; EC 2.4.99.24]
- AOC04_18350: glucosyltransferase I RfaG [K02844; EC 2.4.1.-]
- AOC04_18280: polymerase [K02847; EC 2.4.99.26]
- AOC04_18345: heptose kinase [K02848; EC 2.7.1.235]
- AOC04_00975: cell division protein [K03587; EC 3.4.16.4]
- mtgA (AOC04_21545): monofunctional biosynthetic peptidoglycan transglycosylase [K03814; EC 2.4.99.28]
- AOC04_06905: Rieske (2Fe-2S) protein [K03862; EC 1.14.13.82]
- AOC04_06900: Vanillate O-demethylase oxidoreductase [K03863]
- AOC04_00535: NADH dehydrogenase [K03885; EC 1.6.5.9]
- AOC04_09835: pyridine nucleotide-disulfide oxidoreductase [K03885; EC 1.6.5.9]
- AOC04_16625: penicillin-binding protein 1B [K05365; EC 2.4.99.28, 3.4.16.4]
- AOC04_18675: peptidase [K05366; EC 2.4.99.28, 3.4.16.4]
- AOC04_17605: penicillin-binding protein 1C [K05367; EC 2.4.99.28]
- AOC04_07020: penicillin-binding protein 2 [K05515; EC 3.4.16.4]
- AOC04_23130: penicillin-binding protein 2 [K05515; EC 3.4.16.4]
- AOC04_23150: D-alanyl-D-alanine carboxypeptidase [K07258; EC 3.4.16.4]
- AOC04_13995: D-alanyl-D-alanine carboxypeptidase [K07259; EC 3.4.16.4, 3.4.21.-]
- AOC04_01230: cytochrome C [K08738]
- AOC04_10525: ornithine monooxygenase [K10531; EC 1.14.13.195, 1.14.13.196]
- AOC04_19715: hypothetical protein [K14340; EC 2.4.1.-]
- AOC04_10145: sugar isomerase [K18479; EC 5.3.1.31]
- AOC04_21435: phosphorylcholine phosphatase [K21830; EC 3.1.3.75]
- AOC04_14300: L-fucose mutarotase [K29028; EC 5.1.3.29]
- AOC04_21025: hypothetical protein [K29029; EC 5.3.2.2]

The pathway described above: Metabolic pathways - Pseudomonas versuta
KEGG pathway ppsy01100

Modules complete in this genome:
- Valine/isoleucine biosynthesis, pyruvate => valine / 2-oxobutanoate => isoleucine (M00019)
- Serine biosynthesis, glycerate-3P => serine (M00020)
- Cysteine biosynthesis, serine => cysteine (M00021)
- Shikimate pathway, phosphoenolpyruvate + erythrose-4P => chorismate (M00022)
- Tryptophan biosynthesis, chorismate => tryptophan (M00023)
- Phenylalanine biosynthesis, chorismate => phenylpyruvate => phenylalanine (M00024)
- GABA (gamma-Aminobutyrate) shunt (M00027)
- Riboflavin biosynthesis, plants and bacteria, GTP => riboflavin/FMN/FAD (M00125)
- Histidine biosynthesis, PRPP => histidine (M00026)
- Ornithine biosynthesis, glutamate => ornithine (M00028)
- Pyrimidine degradation, uracil => beta-alanine, thymine => 3-aminoisobutanoate (M00046)
- De novo purine biosynthesis, PRPP + glutamine => IMP (M00048)
- Adenine ribonucleotide biosynthesis, IMP => ADP,ATP (M00049)
- Guanine ribonucleotide biosynthesis, IMP => GDP,GTP (M00050)
- Pyrimidine ribonucleotide biosynthesis, UMP => UDP/UTP,CDP/CTP (M00052)
- Cytochrome c oxidase, cbb3-type (M00156)
- Deoxyribonucleotide biosynthesis, ADP/GDP/CDP/UDP => dATP/dGTP/dCTP/dUTP (M00053)
- Leucine degradation, leucine => acetoacetate + acetyl-CoA (M00036)
- Tyrosine biosynthesis, chorismate => arogenate => tyrosine (M00040)
- beta-Oxidation, acyl-CoA synthesis (M00086)
- CMP-KDO biosynthesis, ribulose-5P => CMP-KDO (M00063)
- ADP-LDmanHep biosynthesis, sedoheptulose-7P => ADP-LDmanHep (M00064)
- Tyrosine degradation, tyrosine => homogentisate (M00044)
- Histidine degradation, histidine => N-formiminoglutamate => glutamate (M00045)
- NADH:quinone oxidoreductase, prokaryotes (M00144)
- Succinate dehydrogenase, prokaryotes (M00149)
- Citrate cycle, first carbon oxidation, oxaloacetate => 2-oxoglutarate (M00010)
- Citrate cycle, second carbon oxidation, 2-oxoglutarate => oxaloacetate (M00011)
- Glycolysis, core module involving three-carbon compounds (M00002)
- Gluconeogenesis, oxaloacetate => fructose-6P (M00003)
- Pentose phosphate pathway (Pentose phosphate cycle) (M00004)
- PRPP biosynthesis, ribose-5P => PRPP (M00005)
- Pentose phosphate pathway, oxidative phase, glucose-6P => ribulose-5P (M00006)
- NAD biosynthesis, aspartate => quinolinate => NAD (M00115)
- Ubiquinone biosynthesis, prokaryotes, chorismate (+ polyprenyl-PP) => ubiquinol (M00117)
- Glutathione biosynthesis, glutamate => glutathione (M00118)
- Pentose phosphate pathway, non-oxidative phase, fructose-6P => ribose-5P (M00007)
- Entner-Doudoroff pathway, glucose-6P => glyceraldehyde-3P + pyruvate (M00008)
- Citrate cycle (TCA cycle, Krebs cycle) (M00009)
- Proline biosynthesis, glutamate => proline (M00015)
- Lysine biosynthesis, succinyl-DAP pathway, aspartate => lysine (M00016)
- Methionine biosynthesis, aspartate => homoserine => methionine (M00017)
- Threonine biosynthesis, aspartate => homoserine => threonine (M00018)
- Coenzyme A biosynthesis, pantothenate => CoA (M00120)
- Heme biosynthesis, plants and bacteria, glutamate => heme (M00121)
- Cobalamin biosynthesis, cobyrinate a,c-diamide => cobalamin (M00122)
- Biotin biosynthesis, pimeloyl-ACP/CoA => biotin (M00123)
- Pyridoxal phosphate biosynthesis, erythrose-4P => pyridoxal-P (M00124)
- Assimilatory sulfate reduction, sulfate => H2S (M00176)
- Trans-cinnamate degradation, trans-cinnamate => acetyl-CoA (M00545)
- Purine degradation, xanthine => urea (M00546)
- Cytochrome bc1 complex respiratory unit (M00151)
- Cytochrome c oxidase, prokaryotes (M00155)
- UDP-Glc biosynthesis, Glc => UDP-Glc (M00549)
- Galactonate degradation, De Ley-Doudoroff pathway, galactonate => glycerate-3P (M00552)
- Betaine biosynthesis, choline => betaine (M00555)
- Glycine cleavage system (M00621)
- Cytochrome o ubiquinol oxidase (M00417)
- Benzoate degradation, benzoate => catechol / methylbenzoate => methylcatechol (M00551)
- Catechol ortho-cleavage, catechol => 3-oxoadipate (M00568)
- Isoleucine biosynthesis, threonine => 2-oxobutanoate => isoleucine (M00570)
- Pimeloyl-ACP biosynthesis, BioC-BioH pathway, malonyl-ACP => pimeloyl-ACP (M00572)
- F-type ATPase, prokaryotes and chloroplasts (M00157)
- Leucine biosynthesis, 2-oxoisovalerate => 2-oxoisocaproate (M00432)
- Fatty acid biosynthesis, initiation (M00082)
- Fatty acid biosynthesis, elongation (M00083)
- Pyruvate oxidation, pyruvate => acetyl-CoA (M00307)
- beta-Oxidation (M00087)
- Phosphatidylethanolamine (PE) biosynthesis, PA => PS => PE (M00093)
- Arginine biosynthesis, ornithine => arginine (M00844)
- Siroheme biosynthesis, glutamyl-tRNA => siroheme (M00846)
- dTDP-L-Rha biosynthesis, Glc-1P => dTDP-L-Rha (M00793)
- Arginine succinyltransferase pathway, arginine => glutamate (M00879)
- Lipoic acid biosynthesis, plants and bacteria, octanoyl-ACP => dihydrolipoyl-E2/H (M00881)
- Molybdenum cofactor biosynthesis, GTP => molybdenum cofactor (M00880)
- Pyrimidine deoxyribonucleotide biosynthesis, UDP => dTTP (M00938)
- Betaine degradation, bacteria, betaine => pyruvate (M00975)
- Proline degradation, proline => glutamate (M00970)
- Lysine degradation, bacteria, L-lysine => glutarate => succinate/acetyl-CoA (M00957)
- Guanine ribonucleotide degradation, GMP => Urate (M00959)
- UDP-GlcNAc biosynthesis, prokaryotes, Fru-6P => UDP-GlcNAc (M00909)
- Adenine ribonucleotide degradation, AMP => Urate (M00958)
- UDP-MurNAc biosynthesis, Fru-6P => UDP-MurNAc (M00995)
- PreQ1 biosynthesis, GTP => 7-Aminomethyl-7-deazaguanine (M00988)
- UDP-ManNAcA biosynthesis, UDP-GlcNAc => UDP-ManNAcA (M01014)
- UDP-MurNAc biosynthesis, anhMurNAc => UDP-MurNAc (M00996)
- Methylcitrate cycle (M00982)
- GDP-Man biosynthesis, Fru-6P => GDP-Man (M01000)
